One subsystem of ModelinRefCondition_3mob_c (bgoli/cbmpy-dev), a genome-scale metabolic model of an organism or community that the file does not name: 67 reactions.
The model file names no subsystems; reactions are grouped by the subsystem or pathway that their identifiers have in BiGG, VMH, KEGG or MetaCyc, so a group may be only a fragment of its pathway.

reaction | equation | compartment | EC | gene rule | PMID
thiamine kinase | ATP + Thiamin => ADP + H+ + Thiamin monophosphate | cytosol | 2.7.1.89 | - | -
4-amino-4-deoxychorismate synthase | L-Glutamine + chorismate => L-Glutamate + 4-amino-4-deoxychorismate | cytosol | 2.6.1.85 | - | -
4-aminobenzoate synthase | 4-amino-4-deoxychorismate => H+ + Pyruvate + 4-Aminobenzoate | cytosol | 4.1.3.38 | - | -
1-deoxy-D-xylulose 5-phosphate synthase | H+ + Pyruvate + Glyceraldehyde 3-phosphate => CO2 + 1-deoxy-D-xylulose 5-phosphate | cytosol | 2.2.1.7 | - | -
thiazole phosphate synthesis | ATP + L-Cysteine + 1-deoxy-D-xylulose 5-phosphate + L-Tyrosine => H+ + CO2 + H2O + Diphosphate + AMP + L-Alanine + 4-Hydroxy-benzyl alcohol + 4-Methyl-5-(2-phosphoethyl)-thiazole | cytosol | - | - | -
thiamine-phosphate diphosphorylase | H+ + 4-Methyl-5-(2-phosphoethyl)-thiazole + 2-Methyl-4-amino-5-hydroxymethylpyrimidine diphosphate => Diphosphate + Thiamin monophosphate | cytosol | 2.5.1.3 | - | -
8-amino-7-oxononanoate synthase | H+ + L-Alanine + Pimeloyl-CoA <=> CO2 + CoA + 8-Amino-7-oxononanoate | cytosol | 2.3.1.47 | - | -
Pyridoxine 5'-phosphate synthase | NAD+ + 1-deoxy-D-xylulose 5-phosphate + O-Phospho-4-hydroxy-L-threonine => H+ + NADH + CO2 + 2 H2O + Phosphate + Pyridoxine 5'-phosphate | cytosol | - | - | -
1-deoxy-D-xylulose reductoisomerase | H+ + NADPH + 1-deoxy-D-xylulose 5-phosphate => NADP+ + 2-C-methyl-D-erythritol 4-phosphate | cytosol | 1.1.1.267 | - | -
2-C-methyl-D-erythritol 4-phosphate cytidylyltransferase | H+ + CTP + 2-C-methyl-D-erythritol 4-phosphate => Diphosphate + 4-(cytidine 5'-diphospho)-2-C-methyl-D-erythritol | cytosol | 2.7.7.60 | - | -
4-(cytidine 5'-diphospho)-2-C-methyl-D-erythritol kinase | ATP + 4-(cytidine 5'-diphospho)-2-C-methyl-D-erythritol => ADP + H+ + 2-phospho-4-(cytidine 5'-diphospho)-2-C-methyl-D-erythritol | cytosol | 2.7.1.148 | - | -
2-C-methyl-D-erythritol 2,4-cyclodiphosphate synthase | 2-phospho-4-(cytidine 5'-diphospho)-2-C-methyl-D-erythritol => CMP + 2-C-methyl-D-erythritol 2,4-cyclodiphosphate | cytosol | 4.6.1.12 | - | -
Glutamyl-tRNA synthetase | ATP + L-Glutamate + tRNA (Glu) => Diphosphate + AMP + L-Glutamyl-tRNA(Glu) | cytosol | 6.1.1, 6.1.1.17, 6.1.1.24 | - | -
glutamyl-tRNA reductase | H+ + NADPH + L-Glutamyl-tRNA(Glu) => NADP+ + L-Glutamate 1-semialdehyde + tRNA (Glu) | cytosol | 1.2.1.70 | - | -
gamma-glutamylcysteine synthetase | ATP + L-Glutamate + L-Cysteine => ADP + H+ + Phosphate + gamma-L-Glutamyl-L-cysteine | cytosol | 6.3.2.2 | - | -
glutathione synthetase | ATP + Glycine + gamma-L-Glutamyl-L-cysteine => ADP + H+ + Phosphate + Reduced glutathione | cytosol | 6.3.2.3 | - | -
dihydrofolate synthase | ATP + L-Glutamate + Dihydropteroate => ADP + H+ + Phosphate + 7,8-Dihydrofolate | cytosol | 6.3.2.12, 6.3.2.17 | - | -
dihydrofolate reductase | H+ + NADPH + 7,8-Dihydrofolate <=> NADP+ + 5,6,7,8-Tetrahydrofolate | cytosol | 1.5.1.3 | - | -
aspartate 1-decarboxylase | H+ + L-Aspartate => CO2 + beta-Alanine | cytosol | 4.1.1.11, 4.1.1.15 | - | -
pantothenate synthase | ATP + beta-Alanine + (R)-Pantoate => H+ + Diphosphate + AMP + (R)-Pantothenate | cytosol | 6.3.2.1 | - | -
pantothenate kinase | ATP + (R)-Pantothenate => ADP + H+ + D-4'-Phosphopantothenate | cytosol | 2.7.1.33 | - | -
dephospho-CoA kinase | ATP + Dephospho-CoA => ADP + H+ + CoA | cytosol | 2.7.1.24 | - | -
isochorismate synthase | chorismate <=> Isochorismate | cytosol | 5.4.4.2 | - | -
2-succinyl-6-hydroxy-2,4-cyclohexadiene 1-carboxylate synthase | Isochorismate + Succinate semialdehyde-thiamin diphosphate anion => Pyruvate + Thiamine diphosphate + 2-Succinyl-6-hydroxy-2,4-cyclohexadiene-1-carboxylate | cytosol | - | - | -
O-succinylbenzoate-CoA synthase | 2-Succinyl-6-hydroxy-2,4-cyclohexadiene-1-carboxylate => H2O + o-Succinylbenzoate | cytosol | 4.2.1.113 | - | -
o-succinylbenzoate-CoA ligase | ATP + CoA + o-Succinylbenzoate => Diphosphate + AMP + O-Succinylbenzoyl-CoA | cytosol | 6.2.1.26 | - | -
naphthoate synthase | O-Succinylbenzoyl-CoA => CoA + 1,4-Dihydroxy-2-naphthoate | cytosol | 4.1.3.36 | - | -
2-oxoglutarate decarboxylase | H+ + 2-Oxoglutarate + Thiamine diphosphate => CO2 + Succinate semialdehyde-thiamin diphosphate anion | cytosol | 4.1.1.71 | - | -
nicotinamide-nucleotide adenylyltransferase | ATP + H+ + NMN => NAD+ + Diphosphate | cytosol | 2.7.7.1, 2.7.7.18 | - | -
Biotin synthase | S-Adenosyl-L-methionine + Dethiobiotin + Sulfur => H+ + Biotin + 5'-Deoxyadenosine + L-Methionine | cytosol | 2.8.1.6 | - | -
isopentenyl-diphosphate D-isomerase | Isopentenyl diphosphate <=> Dimethylallyl diphosphate | cytosol | 5.3.3.2 | - | -
dimethylallyltranstransferase | Dimethylallyl diphosphate + Isopentenyl diphosphate => Diphosphate + Geranyl diphosphate | cytosol | 2.5.1.1 | - | -
geranyltranstransferase | Isopentenyl diphosphate + Geranyl diphosphate => Diphosphate + Farnesyl diphosphate | cytosol | 2.5.1.10 | - | -
Heme O synthase | H2O + Protoheme + Farnesyl diphosphate => Diphosphate + Heme O | cytosol | 2.5.1.- | - | -
Heme A synthase | H2O + Heme O => 4 H+ + Heme A | cytosol | 1.3 | - | -
Adenosyl cobinamide phosphate guanyltransferase | H+ + Adenosyl cobinamide phosphate + GTP => Adenosine-GDP-cobinamide + Diphosphate | cytosol | 2.7.7.62 | - | -
Adenosylcobalamin 5'-phosphate synthase | Adenosine-GDP-cobinamide + N1-(alpha-D-ribosyl)-5,6-dimethylbenzimidazole => H+ + Adenosylcobalamin + GMP | cytosol | 2.7.8.26 | - | -
NAD nucleosidase | NAD+ + H2O => H+ + ADPribose + Nicotinamide | cytosol | 3.2.2.5, 3.2.2.6, 3.5.1.- | - | -
L-aspartate oxidase | O2 + L-Aspartate => H+ + Hydrogen peroxide + Iminoaspartate | cytosol | 1.4.3.16 | - | -
quinolinate synthase | Iminoaspartate + Dihydroxyacetone phosphate => 2 H2O + Phosphate + Quinolinate | cytosol | 2.5.1.72 | - | -
nicotinate-nucleotide diphosphorylase (carboxylating) | 2 H+ + 5-Phospho-alpha-D-ribose 1-diphosphate + Quinolinate => CO2 + Diphosphate + Nicotinate D-ribonucleotide | cytosol | 2.4.2.19 | - | -
5-amino-6-(5-phosphoribosylamino)uracil reductase | H+ + NADPH + 5-Amino-6-(5'-phosphoribosylamino)uracil => NADP+ + 5-Amino-6-(5'-phosphoribitylamino)uracil | cytosol | 1.1.1.193 | - | -
pyrimidine phosphatase | H2O + 5-Amino-6-(5'-phosphoribitylamino)uracil => Phosphate + 4-(1-D-Ribitylamino)-5-aminouracil | cytosol | 3.1.3.-, 3.1.3.104 | - | -
riboflavin synthase | 3,4-dihydroxy-2-butanone 4-phosphate + 4-(1-D-Ribitylamino)-5-aminouracil => 2 H2O + Phosphate + 6,7-Dimethyl-8-(1-D-ribityl)lumazine | cytosol | 2.5.1.78, 2.5.1.9 | - | -
riboflavin synthase(b) | 2 6,7-Dimethyl-8-(1-D-ribityl)lumazine => Riboflavin + 4-(1-D-Ribitylamino)-5-aminouracil | cytosol | 2.5.1.9 | - | -
riboflavin kinase | ATP + Riboflavin => ADP + H+ + FMN | cytosol | 2.7.1.26 | - | -
FMN adenylyltransferase | ATP + H+ + FMN => Diphosphate + FAD | cytosol | 2.7.7.2 | - | -
3,4-Dihydroxy-2-butanone-4-phosphate synthase | D-Ribulose 5-phosphate => H+ + 3,4-dihydroxy-2-butanone 4-phosphate + Formate | cytosol | 4.1.99.12 | - | -
phosphopantothenoylcysteine decarboxylase | H+ + N-((R)-4-Phosphopantothenoyl)-L-cysteine => CO2 + Pantetheine 4'-phosphate | cytosol | 4.1.1.36 | - | -
3-methyl-2-oxobutanoate hydroxymethyltransferase | H2O + 3-Methyl-2-oxobutanoate + 5,10-Methylenetetrahydrofolate => 5,6,7,8-Tetrahydrofolate + 2-Dehydropantoate | cytosol | 2.1.2.11 | - | -
2-dehydropantoate 2-reductase | H+ + NADPH + 2-Dehydropantoate => NADP+ + (R)-Pantoate | cytosol | 1.1.1.169 | - | -
porphobilinogen synthase | 2 5-Amino-4-oxopentanoate => H+ + 2 H2O + Porphobilinogen | cytosol | 4.2.1.24 | - | -
hydroxymethylbilane synthase | H2O + 4 Porphobilinogen => 4 Ammonium + Hydroxymethylbilane | cytosol | 2.5.1.61, 4.3.1.8 | - | -
uroporphyrinogen-III synthase | Hydroxymethylbilane => H2O + Uroporphyrinogen III | cytosol | 4.2.1.75 | - | -
uroporphyrinogen methyltransferase | 2 S-Adenosyl-L-methionine + Uroporphyrinogen III => H+ + 2 S-Adenosyl-L-homocysteine + dihydrosirohydrochlorin | cytosol | 2.1.1.107 | - | -
uroporphyrinogen decarboxylase (uroporphyrinogen III) | 4 H+ + Uroporphyrinogen III => 4 CO2 + Coproporphyrinogen III | cytosol | 4.1.1.37 | - | -
coproporphyrinogen oxidase (O2 required) | 2 H+ + O2 + Coproporphyrinogen III => 2 CO2 + 2 H2O + Protoporphyrinogen IX | cytosol | 1.3.3.3 | - | -
protoporphyrinogen oxidase (aerobic) | 1.5 O2 + Protoporphyrinogen IX => 3 H2O + Protoporphyrin | cytosol | 1.3.3.4 | - | -
Ferrochelatase | Fe2+ + Protoporphyrin => 2 H+ + Protoheme | cytosol | 4.99.1.1 | - | -
Oxygen Independent coproporphyrinogen-III oxidase | 2 S-Adenosyl-L-methionine + Coproporphyrinogen III => 2 CO2 + 2 5'-Deoxyadenosine + 2 L-Methionine + Protoporphyrinogen IX | cytosol | 1.3.98.3, 1.3.99.22 | - | -
pyridoxamine 5'-phosphate oxidase | O2 + H2O + Pyridoxamine 5'-phosphate => Ammonium + Hydrogen peroxide + Pyridoxal 5'-phosphate | cytosol | 1.4.3.5 | - | -
Octaprenyl-hydroxybenzoate decarboxylase | H+ + 3-Octaprenyl-4-hydroxybenzoate => CO2 + 2-Octaprenylphenol | cytosol | 4.1.1.98 | - | -
NAD kinase | ATP + NAD+ => ADP + H+ + NADP+ | cytosol | 2.7.1.23 | - | -
adenosylcobyric acid synthase (glutamine-hydrolysing) | 4 ATP + 4 H2O + Adenosyl cobyrinate diamide + 4 L-Glutamine => 4 ADP + 4 H+ + 4 Phosphate + 4 L-Glutamate + Adenosyl cobyrinate hexaamide, Adenosylcobyric acid | cytosol | 6.3.5.10 | - | -
GTP cyclohydrolase I | H2O + GTP => H+ + Formate + 2-Amino-4-hydroxy-6-(erythro-1,2,3-trihydroxypropyl)dihydropteridine triphosphate | cytosol | 3.5.4.16 | - | -
Dihydroneopterin triphosphate pyrophosphatase | H2O + 2-Amino-4-hydroxy-6-(erythro-1,2,3-trihydroxypropyl)dihydropteridine triphosphate => H+ + Diphosphate + Dihydroneopterin monophosphate | cytosol | 3.6.1.67 | - | -
Dihydroneopterin monophosphate dephosphorylase | H2O + Dihydroneopterin monophosphate => Phosphate + Dihydroneopterin | cytosol | 3.6.1, 3.6.1.- | - | -

Subsystem: Cofactor and Prosthetic Group Biosynthesis